A KEGG organism pathway
Organism: Thauera humireducens SgZ-1 (Prokaryotes > Bacteria > Betaproteobacteria > Thauera)
Projected from a reference pathway through KEGG orthologs, so not all of it need apply to this organism.

Reaction sequence 1
Step 1: L-Aspartate => 4-Phospho-L-aspartate. ATP + L-Aspartate <=> ADP + 4-Phospho-L-aspartate (R00480, EC 2.7.2.4). Catalysed by aspartate kinase: AC731_015875.
Step 2: 4-Phospho-L-aspartate => L-Aspartate 4-semialdehyde. L-Aspartate 4-semialdehyde + Orthophosphate + NADP+ <=> 4-Phospho-L-aspartate + NADPH + H+ (R02291, EC 1.2.1.11). Catalysed by aspartate-semialdehyde dehydrogenase: AC731_000725.
Step 3: L-Aspartate 4-semialdehyde <=> L-Homoserine. L-Homoserine + NAD+ <=> L-Aspartate 4-semialdehyde + NADH + H+ (R01773, EC 1.1.1.3). Catalysed by homoserine dehydrogenase: AC731_006140. Alternatively: L-Homoserine + NADP+ <=> L-Aspartate 4-semialdehyde + NADPH + H+ (R01775, EC 1.1.1.3). Catalysed by homoserine dehydrogenase: AC731_006140.
Step 4: L-Homoserine => O-Phospho-L-homoserine. ATP + L-Homoserine <=> ADP + O-Phospho-L-homoserine (R01771, EC 2.7.1.39). Catalysed by phosphoserine / homoserine phosphotransferase: thrH (AC731_015865); homoserine kinase type II: AC731_013260.
Step 5: O-Phospho-L-homoserine => L-Threonine. O-Phospho-L-homoserine + H2O <=> L-Threonine + Orthophosphate (R01466, EC 4.2.3.1). Catalysed by threonine synthase: AC731_006120.

Reaction sequence 2
Step 1: Glycine + Lipoylprotein <=> [Protein]-S8-aminomethyldihydrolipoyllysine + CO2 (R03425, EC 1.4.4.2). Catalysed by glycine cleavage system P protein (glycine dehydrogenase): AC731_007630.
Step 2: [Protein]-S8-aminomethyldihydrolipoyllysine + Tetrahydrofolate <=> Dihydrolipoylprotein + 5,10-Methylenetetrahydrofolate + Ammonia (R04125, EC 2.1.2.10). Catalysed by glycine cleavage system T protein (aminomethyltransferase): AC731_007620.
Step 3: Dihydrolipoylprotein => Lipoylprotein. Dihydrolipoylprotein + NAD+ <=> Lipoylprotein + NADH + H+ (R03815, EC 1.8.1.4). Catalysed by dihydrolipoyl dehydrogenase: AC731_001360, AC731_003335.
Step 4: From the substrate of step 2: Glycine + Tetrahydrofolate => Ammonia + 5,10-Methylenetetrahydrofolate. Glycine + Tetrahydrofolate + NAD+ <=> 5,10-Methylenetetrahydrofolate + Ammonia + CO2 + NADH + H+ (R01221, EC 1.4.1.27). Catalysed by glycine cleavage system P protein (glycine dehydrogenase): AC731_007630; dihydrolipoyl dehydrogenase: AC731_001360, AC731_003335; glycine cleavage system T protein (aminomethyltransferase): AC731_007620; glycine cleavage system H protein: AC731_007625.

Reaction sequence 3 (genes listed for only part of it)
Step 1: 3-Phospho-D-glycerate <=> 3-Phosphonooxypyruvate. Reaction R01513. No gene is listed for this step.
Step 2: 3-Phosphonooxypyruvate <=> O-Phospho-L-serine. O-Phospho-L-serine + 2-Oxoglutarate <=> 3-Phosphonooxypyruvate + L-Glutamate (R04173, EC 2.6.1.52). Catalysed by phosphoserine aminotransferase: AC731_000835.
Step 3: O-Phospho-L-serine => L-Serine. O-Phospho-L-serine + H2O <=> L-Serine + Orthophosphate (R00582, EC 3.1.3.3). Catalysed by phosphoserine phosphatase: AC731_004455; phosphoserine / homoserine phosphotransferase: thrH.

Further reactions
Glycine <=> L-Serine. 5,10-Methylenetetrahydrofolate + Glycine + H2O <=> Tetrahydrofolate + L-Serine (R00945, EC 2.1.2.1). Catalysed by glycine hydroxymethyltransferase: glyA (AC731_009830).
L-Serine => Pyruvate. L-Serine <=> Pyruvate + Ammonia (R00220, EC 4.3.1.17, 4.3.1.19). Catalysed by L-serine dehydratase: AC731_017045; threonine dehydratase: AC731_016610.
L-Threonine <=> Glycine. L-Threonine <=> Glycine + Acetaldehyde (R00751, EC 4.1.2.48). Catalysed by threonine aldolase: AC731_001845.
Glycine <=> L-Allothreonine. L-Allothreonine <=> Glycine + Acetaldehyde (R06171, EC 4.1.2.48). Catalysed by threonine aldolase: AC731_001845.
L-Threonine => 2-Oxobutanoate. L-Threonine <=> 2-Oxobutanoate + Ammonia (R00996, EC 4.3.1.19). Catalysed by threonine dehydratase: AC731_016610.
L-Serine => Phosphatidylserine. CDP-diacylglycerol + L-Serine <=> CMP + Phosphatidylserine (R01800, EC 2.7.8.8). Catalysed by CDP-diacylglycerol---serine O-phosphatidyltransferase: AC731_009305.
L-Serine => L-Tryptophan. L-Serine + Indoleglycerol phosphate <=> L-Tryptophan + D-Glyceraldehyde 3-phosphate + H2O (R02722, EC 4.2.1.20). Catalysed by tryptophan synthase alpha chain: AC731_000755; tryptophan synthase beta chain: AC731_000750; tryptophan synthase beta chain: AC731_012515.
D-Glycerate <=> Hydroxypyruvate. D-Glycerate + NAD+ <=> Hydroxypyruvate + NADH + H+ (R01388, EC 1.1.1.29). Catalysed by glycerate dehydrogenase: AC731_016100.
D-Glycerate => 2-Phospho-D-glycerate. D-Glycerate + ATP <=> 2-Phospho-D-glycerate + ADP (R08572, EC 2.7.1.165). Catalysed by glycerate 2-kinase: AC731_014375; glycerate 2-kinase: AC731_008435.
2-Phospho-D-glycerate <=> 3-Phospho-D-glycerate (R01518, EC 5.4.2.11, 5.4.2.12). Catalysed by 2,3-bisphosphoglycerate-independent phosphoglycerate mutase: AC731_014620; 2,3-bisphosphoglycerate-dependent phosphoglycerate mutase: AC731_009810.

Name of this pathway: Glycine, serine and threonine metabolism - Thauera humireducens SgZ-1
KEGG pathway thu00260
Class: Metabolism > Amino acid metabolism

Modules complete in this genome
Threonine biosynthesis, aspartate => homoserine => threonine (M00018)
Glycine cleavage system (M00621)
